D-galactosamine and N-acetyl-D-galactosamine degradation in an organism or community that the file does not name
Subsystem of output (mishakula-group/BioEMMA_article), a genome-scale metabolic model of an organism or community that the file does not name. It holds 5 reactions and 9 genes.

- H2O + N-Acetyl-D-glucosamine 6-phosphate → Acetate + D-Glucosamine phosphate in the cytosol. N-Acetyl-D-glucosamine-6-phosphate amidohydrolase (EC 3.5.1.25), encoded by BJKHBEAE_03744.
- H2O + N-Acetyl-D-galactosamine 6-phosphate ⇌ Acetate + D-Galactosamine 6-phosphate in the cytosol. N-Acetyl-D-galactosamine 6-phosphate amidohydrolase (EC 3.5.1.25), encoded by BJKHBEAE_03744.
- H2O + D-Galactosamine 6-phosphate → H+ + NH3 + D-Tagatose 6-phosphate in the cytosol. rxn11877 (EC 5.3.1.-), encoded by BJKHBEAE_01939 or BJKHBEAE_01944 or BJKHBEAE_03744.
- ATP + D-Tagatose 6-phosphate → H+ + ADP + D-Tagatose 1,6-biphosphate in the cytosol. ATP:D-tagatose-6-phosphate 1-phosphotransferase (EC 2.7.1.11), encoded by BJKHBEAE_00265 or BJKHBEAE_03212.
- D-Tagatose 1,6-biphosphate ⇌ Glycerone-phosphate + Glyceraldehyde3-phosphate in the cytosol. D-tagatose 1,6-bisphosphate D-glyceraldehyde-3-phosphate-lyase (glycerone-phosphate-forming) (EC 4.1.2.40), encoded by (BJKHBEAE_01935 or BJKHBEAE_02568) and (BJKHBEAE_01940 or BJKHBEAE_02569).